De Novo Triacylglycerol Biosynthesis TG(20:0/a-15:0/a-17:0) (SMP0109300, PW110343)

Organism: Bos taurus
Category: Metabolite Pathway / Metabolic
Propagated by homology from SMP0033968

Description:
A triglyceride (TG, triacylglycerol, TAG, or triacylglyceride) is an ester derived from glycerol and three fatty acids. Triglycerides are the main constituents of body fat in humans and other animals, as well as vegetable fat. They are also present in the blood to enable the bidirectional transference of adipose fat and blood glucose from the liver, and are a major component of human skin oils (Wikipedia). De novo biosynthesis of triglycerides is also known as the phosphatidic acid pathway, and it is mainly associated with the liver and adipose tissue. All membrane-localized enzymes are coloured dark green in the image. First, dihydroxyacetone phosphate (or glycerone phosphate) from glycolysis is used by the cytosolic enzyme glycerol-3-phosphate dehydrogenase [NAD(+)] to synthesize sn-glycerol 3-phosphate. Second, the mitochondrial outer membrane enzyme glycerol-3-phosphate acyltransferase esterifies an acyl-group to the sn-1 position of sn-glycerol 3-phosphate to form 1-acyl-sn-glycerol 3-phosphate (lysophosphatidic acid or LPA). The next three steps are localized to the endoplasmic reticulum membrane. The enzyme 1-acyl-sn-glycerol-3-phosphate acyltransferase converts LPA into phosphatidic acid (1,2-diacyl-sn-glycerol 3-phosphate) by esterifying an acyl-group to the sn-2 position of the glycerol backbone. Next, magnesium-dependent phosphatidate phosphatase catalyzes the conversion of phosphatidic acid into diacylglycerol. Last, the enzyme diacylglycerol O-acyltransferase synthesizes triacylglycerol from diacylglycerol and a fatty acyl-CoA.

Proteins:
Glycerol-3-phosphate dehydrogenase [NAD(+)], cytoplasmic (GPD1, Q5EA88); Dihydroxyacetone phosphate acyltransferase (GNPAT, A4IF87); Lipin 1 (LPIN1, E1BPE8); Diacylglycerol O-acyltransferase 1 (DGAT1, Q8MK44); 1-acyl-sn-glycerol-3-phosphate acyltransferase alpha (AGPAT1, Q95JH2)

Metabolites:
Anteisoheptadecanoyl-CoA; Anteisopentadecanoyl-CoA; Coenzyme A; DG(20:0/a-15:0/0:0); Dihydroxyacetone phosphate; Eicosanoyl-CoA; Glycerol 3-phosphate; Hydrogen Ion; LPA(20:0/0:0); NAD; NADH; PA(20:0/a-15:0); Phosphate; TG(20:0/a-15:0/a-17:0); Water

Steps:
1. NADH + Dihydroxyacetone phosphate + Hydrogen Ion => NAD + Glycerol 3-phosphate; enzyme: Glycerol-3-phosphate dehydrogenase [NAD(+)], cytoplasmic (GPD1)
2. Eicosanoyl-CoA + Glycerol 3-phosphate => Coenzyme A + LPA(20:0/0:0); enzyme: Dihydroxyacetone phosphate acyltransferase (GNPAT)
3. Transport: LPA(20:0/0:0) [Mitochondrial Outer Membrane] => LPA(20:0/0:0) [Endoplasmic Reticulum Membrane]
4. LPA(20:0/0:0) + Anteisopentadecanoyl-CoA => Coenzyme A + PA(20:0/a-15:0); enzyme: 1-acyl-sn-glycerol-3-phosphate acyltransferase alpha (AGPAT1)
5. PA(20:0/a-15:0) + Water => Phosphate + DG(20:0/a-15:0/0:0); enzyme: Lipin 1 (LPIN1)
6. Anteisoheptadecanoyl-CoA + DG(20:0/a-15:0/0:0) => Coenzyme A + TG(20:0/a-15:0/a-17:0); enzyme: Diacylglycerol O-acyltransferase 1 (DGAT1)

Linked pathways:
Glycolysis via Dihydroxyacetone phosphate

References:
PMID 8944226, PMID 16305752, PMID 11860120, PMID 19393038, PMID 11827942, PMID 12077321